# Cardiolipin Biosynthesis CL(i-12:0/i-12:0/i-15:0/18:0) (SMP0554523)

Organism: Bos taurus
Category: Metabolite Pathway / Metabolic
Propagated by homology from SMP0376400

## Description
Cardiolipin (CL) is an important component of the inner mitochondrial membrane where it constitutes about 20% of the total lipid composition. It is essential for the optimal function of numerous enzymes that are involved in mitochondrial energy metabolism (Wikipedia). Cardiolipin biosynthesis occurs mainly in the mitochondria, but there also exists an alternative synthesis route for CDP-diacylglycerol that takes place in the endoplasmic reticulum. This second route may supplement this pathway. All membrane-localized enzymes are coloured dark green in the image. First, dihydroxyacetone phosphate (or glycerone phosphate) from glycolysis is used by the cytosolic enzyme glycerol-3-phosphate dehydrogenase [NAD(+)] to synthesize sn-glycerol 3-phosphate. Second, the mitochondrial outer membrane enzyme glycerol-3-phosphate acyltransferase esterifies an acyl-group to the sn-1 position of sn-glycerol 3-phosphate to form 1-acyl-sn-glycerol 3-phosphate (lysophosphatidic acid or LPA). Third, the enzyme 1-acyl-sn-glycerol-3-phosphate acyltransferase converts LPA into phosphatidic acid (PA or 1,2-diacyl-sn-glycerol 3-phosphate) by esterifying an acyl-group to the sn-2 position of the glycerol backbone. PA is then transferred to the inner mitochondrial membrane to continue cardiolipin synthesis. Fourth, magnesium-dependent phosphatidate cytidylyltransferase catalyzes the conversion of PA into CDP-diacylglycerol. Fifth, CDP-diacylglycerol--glycerol-3-phosphate 3-phosphatidyltransferase synthesizes phosphatidylglycerophosphate (PGP). Sixth, phosphatidylglycerophosphatase and protein-tyrosine phosphatase dephosphorylates PGP to form phosphatidylglycerol (PG). Last, cardiolipin synthase catalyzes the synthesis of cardiolipin by transferring a phosphatidyl group from a second CDP-diacylglycerol to PG. It requires a divalent metal cation cofactor.

## Reactions among these elements
1. Dihydroxyacetone phosphate + NADH => Glycerol 3-phosphate + NAD; catalysed by Glycerol-3-phosphate dehydrogenase [NAD(+)], cytoplasmic (GPD1)
2. Isododecanoyl-CoA + Glycerol 3-phosphate => Coenzyme A + LysoPA(i-12:0/0:0); catalysed by Glycerol-3-phosphate acyltransferase
3. LysoPA(i-12:0/0:0) + Isododecanoyl-CoA => PA(i-12:0/i-12:0) + Coenzyme A; catalysed by 1-Acyl-sn-glycerol-3-phosphate acyltransferase epsilon
4. Cytidine triphosphate + PA(i-12:0/i-12:0) => Pyrophosphate + CDP-DG(i-12:0/i-12:0); catalysed by Phosphatidate cytidylyltransferase 2
5. CDP-DG(i-12:0/i-12:0) + Glycerol 3-phosphate => PGP(i-12:0/i-12:0) + Cytidine monophosphate; catalysed by CDP-diacylglycerol--glycerol-3-phosphate 3-phosphatidyltransferase, mitochondrial

## Proteins
Glycerol-3-phosphate dehydrogenase [NAD(+)], cytoplasmic (GPD1, Q5EA88); Glycerol-3-phosphate dehydrogenase [NAD(+)], cytoplasmic (GPD1, Q2HJE6); Phosphatidate cytidylyltransferase 2 (CDS2, A0JNC1); CDP-diacylglycerol--glycerol-3-phosphate 3-phosphatidyltransferase, mitochondrial (PGS1, Q2KJ28); Glycerol-3-phosphate acyltransferase; 1-Acyl-sn-glycerol-3-phosphate acyltransferase epsilon; Phosphatidylglycerophosphatase and protein-tyrosine phosphatase 1; Cardiolipin synthase

## Genes in the diagram
GPAM, AGPAT4, PTPMT1, CRLS1

## Metabolites
CDP-DG(i-12:0/i-12:0); Coenzyme A; Cytidine monophosphate; Cytidine triphosphate; Dihydroxyacetone phosphate; Glycerol 3-phosphate; Hydrogen Ion; Isododecanoyl-CoA; LysoPA(i-12:0/0:0); NAD; NADH; PA(i-12:0/i-12:0); PG(16:0/16:0); PGP(i-12:0/i-12:0); Phosphate; Pyrophosphate; Water

## References
PMID 16305752, PMID 16276094, PMID 19393038